One subsystem of AAA027L06 (celawson87/reverseEcology), a genome-scale metabolic model of an organism or community that the file does not name: 5 reactions and 4 genes.
The model file names no subsystems; reactions are grouped by the subsystem or pathway that their identifiers have in BiGG, VMH, KEGG or MetaCyc, so a group may be only a fragment of its pathway.

reaction | equation | compartment | EC | gene rule | PMID
Acetyl-CoA:D-glucosamine-1-phosphate N-acetyltransferase | Acetyl-CoA + D-Glucosamine1-phosphate => CoA + H+ + N-Acetyl-D-glucosamine1-phosphate | cytosol | 2.3.1.157 | AAA027L06_CDS_1101 and AAA027L06_CDS_1101 | -
UTP:N-acetyl-alpha-D-glucosamine-1-phosphate uridylyltransferase | UTP + N-Acetyl-D-glucosamine1-phosphate <=> PPi + UDP-N-acetylglucosamine | cytosol | 2.7.7.23 | AAA027L06_CDS_1101 and AAA027L06_CDS_1101 | -
Phosphoenolpyruvate:UDP-N-acetyl-D-glucosamine | UDP-N-acetylglucosamine + Phosphoenolpyruvate <=> Phosphate + H+ + UDP-N-acetylglucosamine enolpyruvate | cytosol | 2.5.1.7 | AAA027L06_CDS_904 | -
UDP-N-acetylmuramate:NADP+ oxidoreductase | NADP + UDP-MurNAc <=> NADPH + H+ + UDP-N-acetylglucosamine enolpyruvate | cytosol | 1.1.1.158, 1.3.1.98 | AAA027L06_CDS_783 | -
D-Glucosamine 1-phosphate 1,6-phosphomutase | D-Glucosamine1-phosphate <=> D-Glucosamine phosphate | cytosol | 5.4.2.10 | AAA027L06_CDS_527 | -

Genes: AAA027L06_CDS_1101, AAA027L06_CDS_904, AAA027L06_CDS_527, AAA027L06_CDS_783

Subsystem: Amino sugar and nucleotide sugar metabolism